Fructose and mannose metabolism in Spirochaeta thermophila (strain ATCC 700085 / DSM 6578 / Z-1203)
Subsystem of Path2Models BMID000000142131, a genome-scale metabolic model of Spirochaeta thermophila (strain ATCC 700085 / DSM 6578 / Z-1203). It holds 14 reactions and 15 genes.
The model assigns no subsystems; reactions are grouped by the KEGG pathway of their KEGG reaction, so a group may be only a fragment of its pathway. Arrows are two-way because the pipeline did not curate directions.

1. D-fructose-1,6-bisphosphate D-glyceraldehyde-3-phosphate-lyase (glycerone-phosphate-forming), EC 4.1.2.13
   D-fructofuranose 1,6-bisphosphate(4-) ⇌ D-glyceraldehyde 3-phosphate + glycerone phosphate  (intracellular)
   Genes: Spith_1381

2. D-glyceraldehyde-3-phosphate aldose-ketose-isomerase, EC 5.3.1.1
   glycerone phosphate ⇌ D-glyceraldehyde 3-phosphate  (intracellular)
   Genes: Spith_1006

3. D-Fructose 1-phosphate D-glyceraldehyde-3-phosphate-lyase, EC 4.1.2.13
   D-glyceraldehyde + glycerone phosphate ⇌ D-fructofuranose 1-phosphate(2-)  (intracellular)
   Genes: Spith_1381

4. ATP:D-fructose-6-phosphate 1-phosphotransferase, EC 2.7.1.11
   H(+) + D-fructofuranose 1,6-bisphosphate(4-) + ADP ⇌ ATP + beta-D-fructofuranose 6-phosphate(2-)  (intracellular)
   Genes: Spith_0029 or Spith_0239 or Spith_0248

5. ATP:D-fructose 6-phosphotransferase, EC 2.7.1.1, 2.7.1.4
   H(+) + ADP + beta-D-fructofuranose 6-phosphate(2-) ⇌ beta-D-fructofuranose + ATP  (intracellular)
   Genes: Spith_0421 or Spith_0479

6. alpha-D-Glucose aldose-ketose-isomerase, EC 5.3.1.5
   alpha-D-glucose ⇌ beta-D-fructofuranose  (intracellular)
   Genes: Spith_1689

7. D-mannose-6-phosphate aldose-ketose-isomerase, EC 5.3.1.8
   beta-D-fructofuranose 6-phosphate(2-) ⇌ D-mannopyranose 6-phosphate(2-)  (intracellular)
   Genes: Spith_1819

8. diphosphate:D-fructose-6-phosphate 1-phosphotransferase, EC 2.7.1.90
   H(+) + D-fructofuranose 1,6-bisphosphate(4-) + phosphate ⇌ diphosphate(3-) + beta-D-fructofuranose 6-phosphate(2-)  (intracellular)
   Genes: Spith_1820 or Spith_0029 or Spith_0239 or Spith_0248

9. D-Fructose-1,6-bisphosphate 1-phosphohydrolase, EC 3.1.3.11
   H2O + D-fructofuranose 1,6-bisphosphate(4-) ⇌ beta-D-fructofuranose 6-phosphate(2-) + phosphate  (intracellular)
   Genes: Spith_0029 or Spith_0239 or Spith_0248

10. beta-D-mannan hydrolases, EC 3.2.1.25, 3.2.1.78
   H2O + 1,4-beta-D-Mannan ⇌ D-mannopyranose  (intracellular)
   Genes: Spith_1286

11. GDP-L-fucose:NADP+ 4-oxidoreductase (3,5-epimerizing), EC 1.1.1.271
   H(+) + GDP-4-dehydro-6-deoxy-alpha-D-mannose(2-) + NADPH ⇌ GDP-beta-L-fucose(2-) + NADP(+)  (intracellular)
   Genes: Spith_1622

12. GDP-mannose 4,6-hydro-lyase (GDP-4-dehydro-6-deoxy-D-mannose-forming), EC 4.2.1.47
   H2O + GDP-4-dehydro-6-deoxy-alpha-D-mannose(2-) ⇌ GDP-alpha-D-mannose  (intracellular)
   Genes: Spith_1623

13. L-Rhamnose ketol-isomerase, EC 5.3.1.14
   L-rhamnulose ⇌ L-rhamnopyranose  (intracellular)
   Genes: Spith_1333

14. L-fucose aldose-ketose-isomerase, EC 5.3.1.25, 5.3.1.3
   L-fuculose ⇌ L-fucose  (intracellular)
   Genes: Spith_0427